Nitrogen metabolism in an organism or community that the file does not name
Subsystem of SRR9206371.asm1 (Gibbons-Lab/2021_microbiome_course_data), a genome-scale metabolic model of an organism or community that the file does not name. It holds 5 reactions and 4 genes.
The model file names no subsystems; reactions are grouped by the subsystem or pathway that their identifiers have in BiGG, VMH, KEGG or MetaCyc, so a group may be only a fragment of its pathway.

- Allantoin + H2O => Allantoate + H+ in the cytosol. Allantoinase (EC 3.5.2.5), encoded by k141_26_178. Rhea 30819, 30820; MetaNetX MNXR95769.
- L-Glutamate + H2O + NAD+ <=> 2-Oxoglutarate + 2 H+ + NADH + Ammonia in the cytosol. Glutamate dehydrogenase (NAD) (EC 1.4.1.2, 1.4.1.3, 1.4.1.4), encoded by k141_11_38. Rhea 15133, 15134; KEGG R00243; MetaNetX MNXR100085.
- CO2 + 5,10-Methylenetetrahydrofolate + NADH + Ammonium => Glycine + NAD+ + 5,6,7,8-Tetrahydrofolate in the cytosol. Glycine cleavage system, cytosol (EC 1.4.4.2, 1.8.1.4, 2.1.2.10), encoded by k141_26_15. Rhea 27758, 27759; KEGG R01221; MetaNetX MNXR100330.
- H+ + NADH + 2 Nitric oxide => H2O + Nitrous oxide + NAD+ in the cytosol. NADH:flavorubredoxin oxidoreductase (EC 1.7.1.14), encoded by k141_37_51. Rhea 29607, 29608; KEGG R02492; MetaNetX MNXR101954.
- H2O + 2 H+ + (-)-Ureidoglycolate => CO2 + Glyoxylate + 2 Ammonium in the cytosol. Ureidoglycolate hydrolase (EC 3.5.1.116, 3.5.3.19), no gene assigned. Rhea 19809, 19810; KEGG R00469; MetaNetX MNXR105091.

Genes: k141_26_178, k141_11_38, k141_26_15, k141_37_51